102618.7 (emmamglass/Bacterial_Pathogens_GENRE_Database): Glyoxylate and dicarboxylate metabolism
Organism: Helicobacter pylori NCTC 11637 = CCUG 17874 = ATCC 43504 = JCM 12093
6 reactions and 12 genes.
The model file names no subsystems; reactions are grouped by the subsystem or pathway that their identifiers have in BiGG, VMH, KEGG or MetaCyc, so a group may be only a fragment of its pathway.
The model names genes by KEGG entries, such as hpv:HPV225_1483. These are probably homologs, not this organism's own genes.

1. Formyltetrahydrofolate Hydrolase, EC 3.5.1.10
   H2O + 10-Formyltetrahydrofolate ⇌ Formate + H+ + Tetrahydrofolate  (cytosol)
   Genes: hpv:HPV225_1483

2. Nad+ Oxidoreductase, EC 1.17.1.9, 1.2.1.2
   NAD + Formate → NADH + CO2  (cytosol)
   Genes: ade:Adeh_3756

3. (S)-2-Hydroxy-Acid Oxidase, EC 1.1.3.15
   Glycolate + O2 → H2O2 + Glyoxalate  (cytosol)
   Genes: hpy:HP0666 or ftc:DA46_2022 or ftc:DA46_2021 or hpb:HELPY_0844 or ddl:Desdi_1809 or dao:Desac_0637

4. Glycolate dehydrogenase (NAD), EC 1.1.1.26, 1.1.1.29, 1.1.99.14
   NAD + Glycolate ⇌ NADH + Glyoxalate + H+  (cytosol)
   Genes: heo:C694_00470

5. 2-Keto-4-Hydroxyglutaric Aldolase, EC 4.1.3.16, 4.1.3.42
   4-Hydroxy-2-oxoglutarate ⇌ Pyruvate + Glyoxalate  (cytosol)
   Genes: hpa:HPAG1_1037

6. CAT, EC 1.11.1.21, 1.11.1.6
   2 H2O2 → 2 H2O + O2  (cytosol)
   Genes: hpy:HP0875 or hpyh:HPOKI828_02610

Genes: hpv:HPV225_1483, hpy:HP0666, ftc:DA46_2022, ftc:DA46_2021, hpb:HELPY_0844, ddl:Desdi_1809, dao:Desac_0637, heo:C694_00470, hpy:HP0875, hpyh:HPOKI828_02610, ade:Adeh_3756, hpa:HPAG1_1037